One subsystem of GintestinalisAssemblageADH (maureencarey/paradigm), a genome-scale metabolic model of an organism or community that the file does not name: 3 reactions and 4 genes.
The model file names no subsystems; reactions are grouped by the subsystem or pathway that their identifiers have in BiGG, VMH, KEGG or MetaCyc, so a group may be only a fragment of its pathway.

- AMP + Inorganic triphosphate -> ADP + Diphosphate in the cytosol. Adenylate kinase (Inorganic triphosphate) (EC 2.7.4.3), encoded by DHA2_28234-t26_1-p1. MetaNetX MNXR95451.
- 5-Methylcytosine + H2O + H+ -> Ammonium + Thymine in the cytosol. 5-Methylcytosine aminohydrolase (EC 3.5.4.1), encoded by DHA2_150553-t26_1-p1. Rhea 30760, 30759; KEGG R01411; MetaNetX MNXR101425.
- ATP + Ammonium + UTP -> ADP + CTP + 2 H+ + Phosphate in the cytosol. CTP synthase  NH3 (EC 6.3.4.2), encoded by DHA2_17587-t26_1-p1 or DHA2_4507-t26_1-p1. Rhea 16600, 16598; KEGG R00571; MetaNetX MNXR96944.

Subsystem: Nucleotide Metabolism